Reactions with no subsystem in Escherichia coli str. K-12 substr. MG1655 (part 23 of 33)
Subsystem of iML1515_TGECKO (SchubertP/DeleteriousGenes), a genome-scale metabolic model of Escherichia coli str. K-12 substr. MG1655. It holds 7020 reactions and 1496 genes.

4384. log reactant concentration of M_adp_c
   5.70801 ∆rG' for R_NDPK5 + 5.70801 ∆rG' for R_NDPK6 + 5.70801 ∆rG' for R_NDPK8 + 5.70801 ∆rG' for R_PPCK + 5.70801 ∆rG' for R_RBFK + 5.70801 ∆rG' for R_XYLK + 5.70801 ∆rG' for R_RBK + 5.70801 ∆rG' for R_GLYK + 5.70801 ∆rG' for R_PFK_3 + 5.70801 ∆rG' for R_ACKr + 5.70801 ∆rG' for R_TDSK + 5.70801 ∆rG' for R_PGK + 5.70801 ∆rG' for R_URIK1 + 5.70801 ∆rG' for R_CYTDK1 + 5.70801 ∆rG' for R_TMDK1 + 5.70801 ∆rG' for R_ADK4 + 5.70801 ∆rG' for R_INSK + 5.70801 ∆rG' for R_PYDXNK + 5.70801 ∆rG' for R_HEX4 + 5.70801 ∆rG' for R_HMPK1 + 5.70801 ∆rG' for R_ACCOAC + 5.70801 ∆rG' for R_NADK + 5.70801 ∆rG' for R_RBK_L1 + 5.70801 ∆rG' for R_CDPMEK + 5.70801 ∆rG' for R_DDGLK + 5.70801 ∆rG' for R_PYDXK + 5.70801 ∆rG' for R_HEX7 + 5.70801 ∆rG' for R_PFK_2 + 5.70801 ∆rG' for R_UMPK + 5.70801 ∆rG' for R_DURIK1 + 5.70801 ∆rG' for R_CTPS2 + 5.70801 ∆rG' for R_NDPK7 + 11.416 ∆rG' for R_ADK1 + 5.70801 ∆rG' for R_NDPK2 + 5.70801 ∆rG' for R_NDPK3 + 5.70801 ∆rG' for R_NDPK4 + 5.70801 ∆rG' for R_PNTK + 5.70801 ∆rG' for R_DPCOAK + 5.70801 ∆rG' for R_HETZK + 5.70801 ∆rG' for R_HSK + 5.70801 ∆rG' for R_GSPMDS + 5.70801 ∆rG' for R_DGK1 + 5.70801 ∆rG' for R_DTMPK + 5.70801 ∆rG' for R_NDPK1 + 5.70801 ∆rG' for R_FRUK + 5.70801 ∆rG' for R_FCLK + 5.70801 ∆rG' for R_GSNK + 5.70801 ∆rG' for R_ACCOAL + 5.70801 ∆rG' for R_UAAGDS + 5.70801 ∆rG' for R_UAMAS + 5.70801 ∆rG' for R_UAMAGS + 5.70801 ∆rG' for R_UGMDDS + 5.70801 ∆rG' for R_DBTS + 5.70801 ∆rG' for R_AMANK + 5.70801 ∆rG' for R_GART + 5.70801 ∆rG' for R_GLUCYS + 5.70801 ∆rG' for R_ASPK + 5.70801 ∆rG' for R_TMPK + 5.70801 ∆rG' for R_DXYLK + 5.70801 ∆rG' for R_GLYCK2 + 5.70801 ∆rG' for R_CBMKr + 5.70801 ∆rG' for R_PRAGSr + 5.70801 ∆rG' for R_PRFGS + 11.416 ∆rG' for R_AP4AH + 5.70801 ∆rG' for R_AP5AH + 5.70801 ∆rG' for R_AIRC2 + 5.70801 ∆rG' for R_HEX1 + 11.416 ∆rG' for R_CBPS + 5.70801 ∆rG' for R_GLU5K + 5.70801 ∆rG' for R_TMK + 5.70801 ∆rG' for R_PMPK + 5.70801 ∆rG' for R_ADK3 + 5.70801 ∆rG' for R_ADSK + 5.70801 ∆rG' for R_SULabcpp + 5.70801 ∆rG' for R_TSULabcpp + 5.70801 ∆rG' for R_DDGALK + 5.70801 ∆rG' for R_TAURabcpp + 5.70801 ∆rG' for R_THMabcpp + 5.70801 ∆rG' for R_THRabcpp + 5.70801 ∆rG' for R_VALabcpp + 5.70801 ∆rG' for R_XYLabcpp + 5.70801 ∆rG' for R_GMHEPK + 5.70801 ∆rG' for R_CYTK1 + 5.70801 ∆rG' for R_DAPabcpp + 5.70801 ∆rG' for R_ARGabcpp + 5.70801 ∆rG' for R_ALAabcpp + 5.70801 ∆rG' for R_ALLabcpp + 5.70801 ∆rG' for R_ARBabcpp + 5.70801 ∆rG' for R_CYTK2 + 5.70801 ∆rG' for R_ASPabcpp + 5.70801 ∆rG' for R_GK1 + 5.70801 ∆rG' for R_DHFS + 5.70801 ∆rG' for R_CHLabcpp + 5.70801 ∆rG' for R_FE2abcpp + 5.70801 ∆rG' for R_CYSabcpp + 5.70801 ∆rG' for R_ACGAMK + 5.70801 ∆rG' for R_CYSabc2pp + 5.70801 ∆rG' for R_BUTSO3abcpp + 5.70801 ∆rG' for R_ETHSO3abcpp + 5.70801 ∆rG' for R_PRASCSi + 5.70801 ∆rG' for R_FRULYSK + 5.70801 ∆rG' for R_SULFACabcpp + 5.70801 ∆rG' for R_LIPAabcpp + 5.70801 ∆rG' for R_LIPACabcpp + 5.70801 ∆rG' for R_HEPT4 + 5.70801 ∆rG' for R_ISETACabcpp + 5.70801 ∆rG' for R_MSO3abcpp + 5.70801 ∆rG' for R_3PEPTabcpp + 5.70801 ∆rG' for R_4PEPTabcpp + 5.70801 ∆rG' for R_R1PK + 5.70801 ∆rG' for R_R15BPK + 5.70801 ∆rG' for R_LEUabcpp + 5.70801 ∆rG' for R_MALTabcpp + 5.70801 ∆rG' for R_MALTHXabcpp + 5.70801 ∆rG' for R_MALTPTabcpp + 5.70801 ∆rG' for R_MALTTRabcpp + 5.70801 ∆rG' for R_MALTTTRabcpp + 5.70801 ∆rG' for R_METabcpp + 5.70801 ∆rG' for R_GGPTRCS + 5.70801 ∆rG' for R_3KGK + 5.70801 ∆rG' for R_ORNabcpp + 5.70801 ∆rG' for R_PIuabcpp + 5.70801 ∆rG' for R_METDabcpp + 5.70801 ∆rG' for R_ILEabcpp + 5.70801 ∆rG' for R_PROabcpp + 5.70801 ∆rG' for R_PTRCabcpp + 5.70801 ∆rG' for R_CRNabcpp + 5.70801 ∆rG' for R_CRNDabcpp + 5.70801 ∆rG' for R_ALLK + 5.70801 ∆rG' for R_RIBabcpp + 5.70801 ∆rG' for R_GLYBabcpp + 5.70801 ∆rG' for R_GLNabcpp + 5.70801 ∆rG' for R_GLUabcpp + 5.70801 ∆rG' for R_HISabcpp + 5.70801 ∆rG' for R_ACGK + 5.70801 ∆rG' for R_LYSabcpp + 5.70801 ∆rG' for R_GNK + 5.70801 ∆rG' for R_RMK + 5.70801 ∆rG' for R_GLYC3Pabcpp + 5.70801 ∆rG' for R_SPMDabcpp + 5.70801 ∆rG' for R_ATPM + 5.70801 ∆rG' for R_NAMNPP + 5.70801 ∆rG' for R_GALabcpp + 5.70801 ∆rG' for R_ANHMK + 5.70801 ∆rG' for R_SHKK + 5.70801 ∆rG' for R_PPK + 5.70801 ∆rG' for R_DADK + 5.70801 ∆rG' for R_GLNS + 5.70801 ∆rG' for R_GTHS + 5.70801 ∆rG' for R_HEPT1 + 5.70801 ∆rG' for R_HEPT2 + 5.70801 ∆rG' for R_ALAALAr + 5.70801 ∆rG' for R_CYSDabcpp + 5.70801 ∆rG' for R_ADNK1 + 5.70801 ∆rG' for R_GLCabcpp + 5.70801 ∆rG' for R_HEPK1 + 5.70801 ∆rG' for R_HEPT3 + 5.70801 ∆rG' for R_HEPK2 + 5.70801 ∆rG' for R_SUCOAS + 5.70801 ∆rG' for R_NTP1 + 5.70801 ∆rG' for R_PRAIS + 5.70801 ∆rG' for R_GALKr + 5.70801 ∆rG' for R_G3PGabcpp + 5.70801 ∆rG' for R_G3PIabcpp + 5.70801 ∆rG' for R_G3PSabcpp + 5.70801 ∆rG' for R_PG161abcpp + 5.70801 ∆rG' for R_PGP120abcpp + 5.70801 ∆rG' for R_PGP161abcpp + 5.70801 ∆rG' for R_PGP181abcpp + 5.70801 ∆rG' for R_PA120abcpp + 5.70801 ∆rG' for R_PA160abcpp + 5.70801 ∆rG' for R_ALAALAabcpp + 5.70801 ∆rG' for R_G3PEabcpp + 5.70801 ∆rG' for R_G3PCabcpp + 5.70801 ∆rG' for R_PA181abcpp + 5.70801 ∆rG' for R_PROGLYabcpp + 5.70801 ∆rG' for R_GTHRDabcpp + 5.70801 ∆rG' for R_PG160abcpp + 5.70801 ∆rG' for R_PGP140abcpp + 5.70801 ∆rG' for R_PFK + 5.70801 ∆rG' for R_GLYCK + 5.70801 ∆rG' for R_PYDAMK + 5.70801 ∆rG' for R_K2L4Aabcpp + 5.70801 ∆rG' for R_DAGK120 + 5.70801 ∆rG' for R_COLIPAabcpp + 5.70801 ∆rG' for R_PE141abcpp + 5.70801 ∆rG' for R_PE160abcpp + 5.70801 ∆rG' for R_PE161abcpp + 5.70801 ∆rG' for R_PG140abcpp + 5.70801 ∆rG' for R_PG141abcpp + 5.70801 ∆rG' for R_PG180abcpp + 5.70801 ∆rG' for R_PG181abcpp + 5.70801 ∆rG' for R_PGP141abcpp + 5.70801 ∆rG' for R_PGP160abcpp + 5.70801 ∆rG' for R_PGP180abcpp + 5.70801 ∆rG' for R_PA140abcpp + 5.70801 ∆rG' for R_PG120abcpp + 5.70801 ∆rG' for R_PE140abcpp + 5.70801 ∆rG' for R_PA141abcpp + 5.70801 ∆rG' for R_DAGK140 + 5.70801 ∆rG' for R_DAGK160 + 5.70801 ∆rG' for R_DAGK141 + 5.70801 ∆rG' for R_DAGK161 + 5.70801 ∆rG' for R_PA161abcpp + 5.70801 ∆rG' for R_PA180abcpp + 5.70801 ∆rG' for R_PE120abcpp + 5.70801 ∆rG' for R_PE180abcpp + 5.70801 ∆rG' for R_CGLYabcpp + 5.70801 ∆rG' for R_DAGK180 + 5.70801 ∆rG' for R_DAGK181 + 5.70801 ∆rG' for R_PE181abcpp + 5.70801 ∆rG' for R_GTHRDabc2pp + 11.416 ∆rG' for R_OMMBLHX3 + 5.70801 ∆rG' for R_UM4PL + 11.416 ∆rG' for R_OPHHX3 + 5.70801 ∆rG' for R_CRNDCAL2 + 5.70801 ∆rG' for R_CRNCAL2 + 5.70801 ∆rG' for R_UM3PL + 5.70801 ∆rG' for R_FE3abcpp + 5.70801 ∆rG' for R_LIPAabctex + 5.70801 ∆rG' for R_XYLK2 + 5.70801 ∆rG' for R_CLIPAabctex + 5.70801 ∆rG' for R_K2L4Aabctex + 5.70801 ∆rG' for R_CCGS + 5.70801 ∆rG' for R_ACOLIPAabctex + 5.70801 ∆rG' for R_ECA4COLIPAabctex + 5.70801 ∆rG' for R_GLYC2Pabcpp + 5.70801 ∆rG' for R_AI2abcpp + 5.70801 ∆rG' for R_4HTHRK + 5.70801 ∆rG' for R_O16A4COLIPAabctex + 5.70801 ∆rG' for R_COLIPAabctex + 5.70801 ∆rG' for R_ENLIPAabctex -> 5.70801 ∆rG' for R_PYK + 5.70801 ∆rG' for R_PPAKr + 5.70801 ∆rG' for R_ATPS4rpp + 5.70801 ∆rG' for R_ThDPAT  (cytosol)

4385. log reactant concentration of M_atp_c
   5.70801 ∆rG' for R_PYK + 5.70801 ∆rG' for R_AP5AH + 5.70801 ∆rG' for R_PPAKr + 5.70801 ∆rG' for R_ATPS4rpp -> 5.70801 ∆rG' for R_NDPK5 + 5.70801 ∆rG' for R_NDPK6 + 5.70801 ∆rG' for R_NDPK8 + 5.70801 ∆rG' for R_ACS + 5.70801 ∆rG' for R_PPCK + 5.70801 ∆rG' for R_RBFK + 5.70801 ∆rG' for R_XYLK + 5.70801 ∆rG' for R_RBK + 5.70801 ∆rG' for R_GLYK + 5.70801 ∆rG' for R_GLGC + 5.70801 ∆rG' for R_PFK_3 + 5.70801 ∆rG' for R_ACKr + 5.70801 ∆rG' for R_PPS + 5.70801 ∆rG' for R_TDSK + 5.70801 ∆rG' for R_PGK + 5.70801 ∆rG' for R_URIK1 + 5.70801 ∆rG' for R_CYTDK1 + 5.70801 ∆rG' for R_TMDK1 + 5.70801 ∆rG' for R_INSK + 5.70801 ∆rG' for R_FMNAT + 5.70801 ∆rG' for R_PYDXNK + 5.70801 ∆rG' for R_HEX4 + 5.70801 ∆rG' for R_NMNAT + 5.70801 ∆rG' for R_HMPK1 + 5.70801 ∆rG' for R_ACCOAC + 5.70801 ∆rG' for R_NADK + 5.70801 ∆rG' for R_RBK_L1 + 5.70801 ∆rG' for R_ARGSS + 5.70801 ∆rG' for R_CDPMEK + 5.70801 ∆rG' for R_DDGLK + 5.70801 ∆rG' for R_PYDXK + 5.70801 ∆rG' for R_HPPK2 + 5.70801 ∆rG' for R_PTPATi + 5.70801 ∆rG' for R_HEX7 + 5.70801 ∆rG' for R_SADT2 + 5.70801 ∆rG' for R_PFK_2 + 5.70801 ∆rG' for R_UMPK + 5.70801 ∆rG' for R_DURIK1 + 5.70801 ∆rG' for R_CTPS2 + 5.70801 ∆rG' for R_NDPK7 + 5.70801 ∆rG' for R_GMHEPAT + 5.70801 ∆rG' for R_GTPDPK + 5.70801 ∆rG' for R_ADK1 + 5.70801 ∆rG' for R_NDPK2 + 5.70801 ∆rG' for R_NDPK3 + 5.70801 ∆rG' for R_NDPK4 + 5.70801 ∆rG' for R_PNTK + 5.70801 ∆rG' for R_DPCOAK + 5.70801 ∆rG' for R_HETZK + 5.70801 ∆rG' for R_ASNS2 + 5.70801 ∆rG' for R_HSK + 5.70801 ∆rG' for R_GSPMDS + 5.70801 ∆rG' for R_DGK1 + 5.70801 ∆rG' for R_DTMPK + 5.70801 ∆rG' for R_NDPK1 + 5.70801 ∆rG' for R_FRUK + 5.70801 ∆rG' for R_FCLK + 5.70801 ∆rG' for R_GMPS2 + 5.70801 ∆rG' for R_GSNK + 5.70801 ∆rG' for R_ACCOAL + 5.70801 ∆rG' for R_UAAGDS + 5.70801 ∆rG' for R_UAMAS + 5.70801 ∆rG' for R_UAMAGS + 5.70801 ∆rG' for R_NTPP6 + 5.70801 ∆rG' for R_UGMDDS + 5.70801 ∆rG' for R_DBTS + 5.70801 ∆rG' for R_AMANK + 5.70801 ∆rG' for R_ATPPRT + 5.70801 ∆rG' for R_GART + 5.70801 ∆rG' for R_PRPPS + 5.70801 ∆rG' for R_GLUCYS + 5.70801 ∆rG' for R_NADS1 + 5.70801 ∆rG' for R_ASPK + 5.70801 ∆rG' for R_METAT + 5.70801 ∆rG' for R_TMPK + 5.70801 ∆rG' for R_DXYLK + 5.70801 ∆rG' for R_GLYCK2 + 5.70801 ∆rG' for R_CBMKr + 5.70801 ∆rG' for R_PRAGSr + 5.70801 ∆rG' for R_PRFGS + 5.70801 ∆rG' for R_NNATr + 5.70801 ∆rG' for R_ADNCYC + 5.70801 ∆rG' for R_AIRC2 + 5.70801 ∆rG' for R_HEX1 + 11.416 ∆rG' for R_CBPS + 5.70801 ∆rG' for R_GLU5K + 5.70801 ∆rG' for R_TMK + 5.70801 ∆rG' for R_GMPS + 5.70801 ∆rG' for R_SERASr + 5.70801 ∆rG' for R_PMPK + 5.70801 ∆rG' for R_ADSK + 5.70801 ∆rG' for R_SULabcpp + 5.70801 ∆rG' for R_TSULabcpp + 5.70801 ∆rG' for R_DDGALK + 5.70801 ∆rG' for R_TAURabcpp + 5.70801 ∆rG' for R_PACCOAL + 5.70801 ∆rG' for R_FACOAL160t2pp + 5.70801 ∆rG' for R_FACOAL180t2pp + 5.70801 ∆rG' for R_THMabcpp + 5.70801 ∆rG' for R_THRabcpp + 5.70801 ∆rG' for R_VALabcpp + 5.70801 ∆rG' for R_XYLabcpp + 5.70801 ∆rG' for R_GMHEPK + 5.70801 ∆rG' for R_CYTK1 + 5.70801 ∆rG' for R_DAPabcpp + 5.70801 ∆rG' for R_ARGabcpp + 5.70801 ∆rG' for R_ALAabcpp + 5.70801 ∆rG' for R_ALLabcpp + 5.70801 ∆rG' for R_ARBabcpp + 5.70801 ∆rG' for R_CYTK2 + 5.70801 ∆rG' for R_ASPabcpp + 5.70801 ∆rG' for R_GK1 + 5.70801 ∆rG' for R_DHFS + 5.70801 ∆rG' for R_CHLabcpp + 5.70801 ∆rG' for R_FE2abcpp + 5.70801 ∆rG' for R_CYSabcpp + 5.70801 ∆rG' for R_ACGAMK + 5.70801 ∆rG' for R_CYSabc2pp + 5.70801 ∆rG' for R_BUTSO3abcpp + 5.70801 ∆rG' for R_ETHSO3abcpp + 5.70801 ∆rG' for R_PRASCSi + 5.70801 ∆rG' for R_FRULYSK + 5.70801 ∆rG' for R_SULFACabcpp + 5.70801 ∆rG' for R_LIPAabcpp + 5.70801 ∆rG' for R_LIPACabcpp + 5.70801 ∆rG' for R_ISETACabcpp + 5.70801 ∆rG' for R_MSO3abcpp + 5.70801 ∆rG' for R_3PEPTabcpp + 5.70801 ∆rG' for R_4PEPTabcpp + 5.70801 ∆rG' for R_R1PK + 5.70801 ∆rG' for R_R15BPK + 5.70801 ∆rG' for R_LEUabcpp + 5.70801 ∆rG' for R_MALTabcpp + 5.70801 ∆rG' for R_MALTHXabcpp + 5.70801 ∆rG' for R_MALTPTabcpp + 5.70801 ∆rG' for R_MALTTRabcpp + 5.70801 ∆rG' for R_MALTTTRabcpp + 5.70801 ∆rG' for R_FACOAL80t2pp + 5.70801 ∆rG' for R_METabcpp + 5.70801 ∆rG' for R_GGPTRCS + 5.70801 ∆rG' for R_ATPHs + 5.70801 ∆rG' for R_3KGK + 5.70801 ∆rG' for R_ORNabcpp + 5.70801 ∆rG' for R_PIuabcpp + 5.70801 ∆rG' for R_METDabcpp + 5.70801 ∆rG' for R_FACOAL60t2pp + 5.70801 ∆rG' for R_ILEabcpp + 5.70801 ∆rG' for R_PROabcpp + 5.70801 ∆rG' for R_PTRCabcpp + 5.70801 ∆rG' for R_GDPDPK + 5.70801 ∆rG' for R_CRNabcpp + 5.70801 ∆rG' for R_CRNDabcpp + 5.70801 ∆rG' for R_ALLK + 5.70801 ∆rG' for R_FACOAL100t2pp + 5.70801 ∆rG' for R_RIBabcpp + 5.70801 ∆rG' for R_FACOAL120t2pp + 5.70801 ∆rG' for R_FACOAL140t2pp + 5.70801 ∆rG' for R_GLYBabcpp + 5.70801 ∆rG' for R_GLNabcpp + 5.70801 ∆rG' for R_GLUabcpp + 5.70801 ∆rG' for R_HISabcpp + 5.70801 ∆rG' for R_ACGK + 5.70801 ∆rG' for R_LYSabcpp + 5.70801 ∆rG' for R_GNK + 5.70801 ∆rG' for R_RMK + 5.70801 ∆rG' for R_GLYC3Pabcpp + 5.70801 ∆rG' for R_SPMDabcpp + 5.70801 ∆rG' for R_ATPM + 5.70801 ∆rG' for R_NAMNPP + 5.70801 ∆rG' for R_GALabcpp + 5.70801 ∆rG' for R_ANHMK + 5.70801 ∆rG' for R_SHKK + 5.70801 ∆rG' for R_PPK + 5.70801 ∆rG' for R_DADK + 5.70801 ∆rG' for R_GLNS + 5.70801 ∆rG' for R_GTHS + 5.70801 ∆rG' for R_ALAALAr + 5.70801 ∆rG' for R_CYSDabcpp + 5.70801 ∆rG' for R_ADNK1 + 5.70801 ∆rG' for R_GLCabcpp + 5.70801 ∆rG' for R_HEPK1 + 5.70801 ∆rG' for R_HEPK2 + 5.70801 ∆rG' for R_SUCOAS + 5.70801 ∆rG' for R_SUCBZL + 5.70801 ∆rG' for R_NTP1 + 5.70801 ∆rG' for R_PRAIS + 5.70801 ∆rG' for R_GALKr + 5.70801 ∆rG' for R_2AGPEAT160 + 5.70801 ∆rG' for R_PANTS + 5.70801 ∆rG' for R_G3PGabcpp + 5.70801 ∆rG' for R_G3PIabcpp + 5.70801 ∆rG' for R_G3PSabcpp + 5.70801 ∆rG' for R_FACOAL181t2pp + 5.70801 ∆rG' for R_2AGPGAT180 + 5.70801 ∆rG' for R_2AGPGAT181 + 5.70801 ∆rG' for R_2AGPEAT140 + 5.70801 ∆rG' for R_2AGPEAT120 + 5.70801 ∆rG' for R_2AGPEAT161 + 5.70801 ∆rG' for R_2AGPEAT141 + 5.70801 ∆rG' for R_2AGPGAT160 + 5.70801 ∆rG' for R_2AGPGAT141 + 5.70801 ∆rG' for R_PG161abcpp + 5.70801 ∆rG' for R_PGP120abcpp + 5.70801 ∆rG' for R_PGP161abcpp + 5.70801 ∆rG' for R_PGP181abcpp + 5.70801 ∆rG' for R_PA120abcpp + 5.70801 ∆rG' for R_2AGPGAT120 + 5.70801 ∆rG' for R_2AGPEAT180 + 5.70801 ∆rG' for R_2AGPEAT181 + 5.70801 ∆rG' for R_2AGPGAT140 + 5.70801 ∆rG' for R_FACOAL141t2pp + 5.70801 ∆rG' for R_FACOAL161t2pp + 5.70801 ∆rG' for R_PA160abcpp + 5.70801 ∆rG' for R_ALAALAabcpp + 5.70801 ∆rG' for R_G3PEabcpp + 5.70801 ∆rG' for R_G3PCabcpp + 5.70801 ∆rG' for R_2AGPGAT161 + 5.70801 ∆rG' for R_PA181abcpp + 5.70801 ∆rG' for R_PROGLYabcpp + 5.70801 ∆rG' for R_GTHRDabcpp + 5.70801 ∆rG' for R_PG160abcpp + 5.70801 ∆rG' for R_PGP140abcpp + 5.70801 ∆rG' for R_TPRDCOAS + 5.70801 ∆rG' for R_DHBS + 5.70801 ∆rG' for R_PFK + 5.70801 ∆rG' for R_GLYCK + 5.70801 ∆rG' for R_PYDAMK + 5.70801 ∆rG' for R_K2L4Aabcpp + 5.70801 ∆rG' for R_DAGK120 + 5.70801 ∆rG' for R_COLIPAabcpp + 5.70801 ∆rG' for R_ASNS1 + 5.70801 ∆rG' for R_PE141abcpp + 5.70801 ∆rG' for R_PE160abcpp + 5.70801 ∆rG' for R_PE161abcpp + 5.70801 ∆rG' for R_PG140abcpp + 5.70801 ∆rG' for R_PG141abcpp + 5.70801 ∆rG' for R_PG180abcpp + 5.70801 ∆rG' for R_PG181abcpp + 5.70801 ∆rG' for R_PGP141abcpp + 5.70801 ∆rG' for R_PGP160abcpp + 5.70801 ∆rG' for R_PGP180abcpp + 5.70801 ∆rG' for R_PA140abcpp + 5.70801 ∆rG' for R_PG120abcpp + 5.70801 ∆rG' for R_PE140abcpp + 5.70801 ∆rG' for R_PA141abcpp + 5.70801 ∆rG' for R_DAGK140 + 5.70801 ∆rG' for R_DAGK160 + 5.70801 ∆rG' for R_DAGK141 + 5.70801 ∆rG' for R_DAGK161 + 5.70801 ∆rG' for R_PA161abcpp + 5.70801 ∆rG' for R_PA180abcpp + 5.70801 ∆rG' for R_PE120abcpp + 5.70801 ∆rG' for R_PE180abcpp + 5.70801 ∆rG' for R_CGLYabcpp + 5.70801 ∆rG' for R_DAGK180 + 5.70801 ∆rG' for R_DAGK181 + 5.70801 ∆rG' for R_PE181abcpp + 5.70801 ∆rG' for R_GTHRDabc2pp + 11.416 ∆rG' for R_OMMBLHX3 + 5.70801 ∆rG' for R_UM4PL + 11.416 ∆rG' for R_OPHHX3 + 5.70801 ∆rG' for R_CRNDCAL2 + 5.70801 ∆rG' for R_CRNCAL2 + 5.70801 ∆rG' for R_UM3PL + 5.70801 ∆rG' for R_FE3abcpp + 5.70801 ∆rG' for R_LIPAabctex + 5.70801 ∆rG' for R_XYLK2 + 5.70801 ∆rG' for R_CLIPAabctex + 5.70801 ∆rG' for R_K2L4Aabctex + 5.70801 ∆rG' for R_CCGS + 5.70801 ∆rG' for R_LIPATPT + 5.70801 ∆rG' for R_ACOLIPAabctex + 5.70801 ∆rG' for R_ECA4COLIPAabctex + 11.416 ∆rG' for R_AP4AS + 5.70801 ∆rG' for R_GLYC2Pabcpp + 5.70801 ∆rG' for R_AI2abcpp + 5.70801 ∆rG' for R_4HTHRK + 5.70801 ∆rG' for R_O16A4COLIPAabctex + 5.70801 ∆rG' for R_COLIPAabctex + 5.70801 ∆rG' for R_ENLIPAabctex  (cytosol)

4386. log reactant concentration of M_ppi_c
   5.70801 ∆rG' for R_XPPT + 5.70801 ∆rG' for R_HXPRT + 5.70801 ∆rG' for R_ACS + 5.70801 ∆rG' for R_GLGC + 5.70801 ∆rG' for R_ANPRT + 5.70801 ∆rG' for R_DMATT + 5.70801 ∆rG' for R_GRTT + 45.6641 ∆rG' for R_UDCPDPS + 5.70801 ∆rG' for R_TMPPP + 5.70801 ∆rG' for R_NTPP1 + 5.70801 ∆rG' for R_NTPP2 + 5.70801 ∆rG' for R_FMNAT + 5.70801 ∆rG' for R_NMNAT + 5.70801 ∆rG' for R_ARGSS + 5.70801 ∆rG' for R_KDOCT2 + 5.70801 ∆rG' for R_UAGDP + 5.70801 ∆rG' for R_NNDPR + 5.70801 ∆rG' for R_PTPATi + 5.70801 ∆rG' for R_SADT2 + 5.70801 ∆rG' for R_G1PTT + 5.70801 ∆rG' for R_UPPRT + 5.70801 ∆rG' for R_GMHEPAT + 5.70801 ∆rG' for R_ADPT + 5.70801 ∆rG' for R_HBZOPT + 28.54 ∆rG' for R_OCTDPS + 5.70801 ∆rG' for R_ASNS2 + 5.70801 ∆rG' for R_GMPS2 + 5.70801 ∆rG' for R_GALUi + 5.70801 ∆rG' for R_NTPP3 + 5.70801 ∆rG' for R_NTPP6 + 5.70801 ∆rG' for R_NTPP7 + 5.70801 ∆rG' for R_NTPP8 + 5.70801 ∆rG' for R_ATPPRT + 5.70801 ∆rG' for R_PRATPP + 5.70801 ∆rG' for R_GLUPRT + 5.70801 ∆rG' for R_NADS1 + 5.70801 ∆rG' for R_METAT + 5.70801 ∆rG' for R_PPNCL2 + 5.70801 ∆rG' for R_NNATr + 5.70801 ∆rG' for R_ADNCYC + 5.70801 ∆rG' for R_NTPP4 + 5.70801 ∆rG' for R_GMPS + 5.70801 ∆rG' for R_SERASr + 5.70801 ∆rG' for R_PACCOAL + 5.70801 ∆rG' for R_FACOAL160t2pp + 5.70801 ∆rG' for R_FACOAL180t2pp + 5.70801 ∆rG' for R_DHPS2 + 5.70801 ∆rG' for R_FACOAL80t2pp + 5.70801 ∆rG' for R_PPGPPDP + 5.70801 ∆rG' for R_GUACYC + 5.70801 ∆rG' for R_FACOAL60t2pp + 5.70801 ∆rG' for R_DNTPPA + 5.70801 ∆rG' for R_NTPP9 + 5.70801 ∆rG' for R_NTPP10 + 5.70801 ∆rG' for R_NTPP11 + 5.70801 ∆rG' for R_FACOAL100t2pp + 5.70801 ∆rG' for R_FACOAL120t2pp + 5.70801 ∆rG' for R_FACOAL140t2pp + 5.70801 ∆rG' for R_MEPCT + 5.70801 ∆rG' for R_NTPP5 + 5.70801 ∆rG' for R_NAMNPP + 5.70801 ∆rG' for R_PPK + 5.70801 ∆rG' for R_GUAPRT + 5.70801 ∆rG' for R_DUTPDP + 5.70801 ∆rG' for R_SUCBZL + 5.70801 ∆rG' for R_2AGPEAT160 + 5.70801 ∆rG' for R_PANTS + 5.70801 ∆rG' for R_FACOAL181t2pp + 5.70801 ∆rG' for R_2AGPGAT180 + 5.70801 ∆rG' for R_2AGPGAT181 + 5.70801 ∆rG' for R_2AGPEAT140 + 5.70801 ∆rG' for R_2AGPEAT120 + 5.70801 ∆rG' for R_DASYN160 + 5.70801 ∆rG' for R_DASYN161 + 5.70801 ∆rG' for R_DASYN181 + 5.70801 ∆rG' for R_2AGPEAT161 + 5.70801 ∆rG' for R_2AGPEAT141 + 5.70801 ∆rG' for R_2AGPGAT160 + 5.70801 ∆rG' for R_2AGPGAT141 + 5.70801 ∆rG' for R_2AGPGAT120 + 5.70801 ∆rG' for R_2AGPEAT180 + 5.70801 ∆rG' for R_2AGPEAT181 + 5.70801 ∆rG' for R_2AGPGAT140 + 5.70801 ∆rG' for R_FACOAL141t2pp + 5.70801 ∆rG' for R_FACOAL161t2pp + 5.70801 ∆rG' for R_2AGPGAT161 + 5.70801 ∆rG' for R_DHBS + 5.70801 ∆rG' for R_DASYN140 + 5.70801 ∆rG' for R_DASYN180 + 5.70801 ∆rG' for R_DASYN141 + 5.70801 ∆rG' for R_DHNAOT4 + 5.70801 ∆rG' for R_ASNS1 + 5.70801 ∆rG' for R_DASYN120 + 5.70801 ∆rG' for R_GDPTPDP + 5.70801 ∆rG' for R_CPMPS + 5.70801 ∆rG' for R_LIPATPT + 5.70801 ∆rG' for R_AP4AS -> 5.70801 ∆rG' for R_PPA + 5.70801 ∆rG' for R_ORPT  (cytosol)

4387. log reactant concentration of M_prpp_c
   5.70801 ∆rG' for R_ORPT + 5.70801 ∆rG' for R_PRPPS + 5.70801 ∆rG' for R_R15BPK -> 5.70801 ∆rG' for R_XPPT + 5.70801 ∆rG' for R_HXPRT + 5.70801 ∆rG' for R_ANPRT + 5.70801 ∆rG' for R_NNDPR + 5.70801 ∆rG' for R_UPPRT + 5.70801 ∆rG' for R_ADPT + 5.70801 ∆rG' for R_ATPPRT + 5.70801 ∆rG' for R_GLUPRT + 5.70801 ∆rG' for R_NAMNPP + 5.70801 ∆rG' for R_GUAPRT  (cytosol)

4388. log reactant concentration of M_amp_c
   5.70801 ∆rG' for R_ACS + 5.70801 ∆rG' for R_PPS + 5.70801 ∆rG' for R_NADDP + 5.70801 ∆rG' for R_ARGSS + 5.70801 ∆rG' for R_HPPK2 + 5.70801 ∆rG' for R_ADPT + 5.70801 ∆rG' for R_GTPDPK + 5.70801 ∆rG' for R_ASNS2 + 5.70801 ∆rG' for R_ADPRDP + 5.70801 ∆rG' for R_GMPS2 + 5.70801 ∆rG' for R_NTPP6 + 5.70801 ∆rG' for R_PRPPS + 5.70801 ∆rG' for R_NADS1 + 5.70801 ∆rG' for R_BPNT + 5.70801 ∆rG' for R_GMPS + 5.70801 ∆rG' for R_PACCOAL + 5.70801 ∆rG' for R_FACOAL160t2pp + 5.70801 ∆rG' for R_FACOAL180t2pp + 5.70801 ∆rG' for R_FACOAL80t2pp + 5.70801 ∆rG' for R_FACOAL60t2pp + 5.70801 ∆rG' for R_GDPDPK + 5.70801 ∆rG' for R_FACOAL100t2pp + 5.70801 ∆rG' for R_FACOAL120t2pp + 5.70801 ∆rG' for R_FACOAL140t2pp + 5.70801 ∆rG' for R_PDE1 + 5.70801 ∆rG' for R_ADNK1 + 5.70801 ∆rG' for R_SUCBZL + 5.70801 ∆rG' for R_2AGPEAT160 + 5.70801 ∆rG' for R_PANTS + 5.70801 ∆rG' for R_FACOAL181t2pp + 5.70801 ∆rG' for R_2AGPGAT180 + 5.70801 ∆rG' for R_2AGPGAT181 + 5.70801 ∆rG' for R_2AGPEAT140 + 5.70801 ∆rG' for R_2AGPEAT120 + 5.70801 ∆rG' for R_2AGPEAT161 + 5.70801 ∆rG' for R_2AGPEAT141 + 5.70801 ∆rG' for R_2AGPGAT160 + 5.70801 ∆rG' for R_2AGPGAT141 + 5.70801 ∆rG' for R_2AGPGAT120 + 5.70801 ∆rG' for R_2AGPEAT180 + 5.70801 ∆rG' for R_2AGPEAT181 + 5.70801 ∆rG' for R_2AGPGAT140 + 5.70801 ∆rG' for R_FACOAL141t2pp + 5.70801 ∆rG' for R_FACOAL161t2pp + 5.70801 ∆rG' for R_2AGPGAT161 + 5.70801 ∆rG' for R_ADSL1r + 5.70801 ∆rG' for R_ASNS1 -> 5.70801 ∆rG' for R_ADK4 + 5.70801 ∆rG' for R_NTD7 + 5.70801 ∆rG' for R_ADK1 + 5.70801 ∆rG' for R_AMPN + 5.70801 ∆rG' for R_ADK3  (cytosol)

4389. log reactant concentration of M_gdp_c
   5.70801 ∆rG' for R_CYTDK2 + 5.70801 ∆rG' for R_URIK2 + 5.70801 ∆rG' for R_SADT2 + 5.70801 ∆rG' for R_ADSS + 5.70801 ∆rG' for R_NTP3 + 5.70801 ∆rG' for R_ADK3 + 11.416 ∆rG' for R_GP4GH + 5.70801 ∆rG' for R_GK1 + 5.70801 ∆rG' for R_PPGPPDP + 5.70801 ∆rG' for R_GDPMNH -> 5.70801 ∆rG' for R_NDP3 + 5.70801 ∆rG' for R_NDPK1 + 5.70801 ∆rG' for R_MAN1PT2 + 5.70801 ∆rG' for R_GDPDPK + 5.70801 ∆rG' for R_PYK3  (cytosol)

4390. log reactant concentration of M_ppgpp_c
   5.70801 ∆rG' for R_GDPDPK + 5.70801 ∆rG' for R_GTPDPDP -> 5.70801 ∆rG' for R_PPGPPDP  (cytosol)

4391. log reactant concentration of M_gdpmann_c
   5.70801 ∆rG' for R_MAN1PT2 -> 5.70801 ∆rG' for R_GMAND + 5.70801 ∆rG' for R_GDPMNH + 5.70801 ∆rG' for R_GDPMNP  (cytosol)

4392. log reactant concentration of M_man_c
   5.70801 ∆rG' for R_MN6PP + 5.70801 ∆rG' for R_GDPMNH -> 5.70801 ∆rG' for R_HEX4  (cytosol)

4393. log reactant concentration of M_man6p_c
   5.70801 ∆rG' for R_HEX4 + 5.70801 ∆rG' for R_PMANM + 5.70801 ∆rG' for R_MANPGH + 5.70801 ∆rG' for R_MAN6Pt6_2pp + 5.70801 ∆rG' for R_MANptspp -> 5.70801 ∆rG' for R_MAN6PI + 5.70801 ∆rG' for R_MN6PP  (cytosol)

4394. log reactant concentration of M_f6p_c
   5.70801 ∆rG' for R_MAN6PI + 5.70801 ∆rG' for R_FBP + 5.70801 ∆rG' for R_PGI + 5.70801 ∆rG' for R_TALA + 5.70801 ∆rG' for R_G6PDA + 5.70801 ∆rG' for R_HEX7 + 5.70801 ∆rG' for R_SBTPD + 5.70801 ∆rG' for R_M1PD + 5.70801 ∆rG' for R_TKT2 + 5.70801 ∆rG' for R_ALLULPE + 5.70801 ∆rG' for R_FRUpts2pp + 5.70801 ∆rG' for R_F6Pt6_2pp -> 5.70801 ∆rG' for R_F6PA + 5.70801 ∆rG' for R_GF6PTA + 5.70801 ∆rG' for R_F6PP + 5.70801 ∆rG' for R_PFK  (cytosol)

4395. log reactant concentration of M_g3p_c
   5.70801 ∆rG' for R_FBA + 5.70801 ∆rG' for R_EDA + 5.70801 ∆rG' for R_TKT1 + 5.70801 ∆rG' for R_TGBPA + 5.70801 ∆rG' for R_DDPGALA + 5.70801 ∆rG' for R_TRPS3 + 5.70801 ∆rG' for R_F6PA + 5.70801 ∆rG' for R_TRPS1 + 5.70801 ∆rG' for R_DRPA + 5.70801 ∆rG' for R_TKT2 + 5.70801 ∆rG' for R_TPI -> 5.70801 ∆rG' for R_TALA + 5.70801 ∆rG' for R_DXPS + 5.70801 ∆rG' for R_GAPD  (cytosol)

4396. log reactant concentration of M_co2_c
   5.70801 ∆rG' for R_OMPDC + 5.70801 ∆rG' for R_ICDHyr + 5.70801 ∆rG' for R_PPCK + 5.70801 ∆rG' for R_ME1 + 5.70801 ∆rG' for R_ACHBS + 5.70801 ∆rG' for R_ACLS + 5.70801 ∆rG' for R_POX + 5.70801 ∆rG' for R_IGPS + 5.70801 ∆rG' for R_PPCDC + 5.70801 ∆rG' for R_GLXCL + 5.70801 ∆rG' for R_ADMDC + 5.70801 ∆rG' for R_ARGDC + 5.70801 ∆rG' for R_DXPS + 5.70801 ∆rG' for R_OAADC + 5.70801 ∆rG' for R_GLYCL + 5.70801 ∆rG' for R_NNDPR + 5.70801 ∆rG' for R_URIC + 5.70801 ∆rG' for R_OPHBDC + 5.70801 ∆rG' for R_AOBUTDs + 11.416 ∆rG' for R_CYNTAH + 5.70801 ∆rG' for R_PPNDH + 5.70801 ∆rG' for R_KG6PDC + 5.70801 ∆rG' for R_UGLYCH + 5.70801 ∆rG' for R_AKGDH + 5.70801 ∆rG' for R_ASP1DC + 5.70801 ∆rG' for R_DAPDC + 5.70801 ∆rG' for R_PPND + 5.70801 ∆rG' for R_PDX5PS + 5.70801 ∆rG' for R_GND + 5.70801 ∆rG' for R_TAUDO + 5.70801 ∆rG' for R_ME2 + 5.70801 ∆rG' for R_GLUDC + 5.70801 ∆rG' for R_CO2tpp + 5.70801 ∆rG' for R_MALDDH + 5.70801 ∆rG' for R_FHL + 5.70801 ∆rG' for R_LYSDC + 5.70801 ∆rG' for R_SADH + 5.70801 ∆rG' for R_OMCDC + 5.70801 ∆rG' for R_PDH + 5.70801 ∆rG' for R_UDPGDC + 5.70801 ∆rG' for R_MMCD + 5.70801 ∆rG' for R_ORNDC + 5.70801 ∆rG' for R_DHNAOT4 + 5.70801 ∆rG' for R_PSD160 + 5.70801 ∆rG' for R_PSD161 + 5.70801 ∆rG' for R_PSD180 + 5.70801 ∆rG' for R_PSD140 + 5.70801 ∆rG' for R_PSD141 + 5.70801 ∆rG' for R_PSD120 + 5.70801 ∆rG' for R_PSD181 + 5.70801 ∆rG' for R_OXCDC + 5.70801 ∆rG' for R_CBMD + 5.70801 ∆rG' for R_SEPHCHCS -> 5.70801 ∆rG' for R_HCO3E + 5.70801 ∆rG' for R_PPC + 5.70801 ∆rG' for R_DBTS + 5.70801 ∆rG' for R_CBMKr  (cytosol)

4397. log reactant concentration of M_cbp_c
   5.70801 ∆rG' for R_CBMKr + 5.70801 ∆rG' for R_CBPS + 5.70801 ∆rG' for R_OXAMTC -> 5.70801 ∆rG' for R_ASPCT + 5.70801 ∆rG' for R_OCBT  (cytosol)

4398. log reactant concentration of M_cbasp_c
   5.70801 ∆rG' for R_DHORTS + 5.70801 ∆rG' for R_ASPCT ->  (cytosol)

4399. log reactant concentration of M_citr__L_c
   5.70801 ∆rG' for R_OCBT -> 5.70801 ∆rG' for R_ARGSS  (cytosol)

4400. log reactant concentration of M_argsuc_c
   5.70801 ∆rG' for R_ARGSS -> 5.70801 ∆rG' for R_ARGSL  (cytosol)

4401. log reactant concentration of M_fum_c
   5.70801 ∆rG' for R_ADSL2r + 5.70801 ∆rG' for R_ASPT + 5.70801 ∆rG' for R_HKNTDH + 5.70801 ∆rG' for R_ARGSL + 5.70801 ∆rG' for R_SUCFUMtpp + 5.70801 ∆rG' for R_FUMt2_2pp + 5.70801 ∆rG' for R_FUMt2_3pp + 5.70801 ∆rG' for R_ADSL1r + 5.70801 ∆rG' for R_SUCDi + 5.70801 ∆rG' for R_FUMt1pp -> 5.70801 ∆rG' for R_FRD2 + 5.70801 ∆rG' for R_FRD3 + 5.70801 ∆rG' for R_FUM + 5.70801 ∆rG' for R_ASPO5 + 5.70801 ∆rG' for R_DHORDfum  (cytosol)

4402. log reactant concentration of M_succ_c
   5.70801 ∆rG' for R_FRD2 + 5.70801 ∆rG' for R_FRD3 + 5.70801 ∆rG' for R_SSALx + 5.70801 ∆rG' for R_ICL + 5.70801 ∆rG' for R_SDPDS + 5.70801 ∆rG' for R_SGDS + 5.70801 ∆rG' for R_MCITL2 + 5.70801 ∆rG' for R_HKNDDH + 5.70801 ∆rG' for R_TAUDO + 5.70801 ∆rG' for R_SUCCt2_2pp + 5.70801 ∆rG' for R_SHSL1 + 5.70801 ∆rG' for R_SSALy + 5.70801 ∆rG' for R_ASPO5 + 5.70801 ∆rG' for R_SUCCt2_3pp + 5.70801 ∆rG' for R_DHORDfum + 5.70801 ∆rG' for R_SUCCt1pp -> 5.70801 ∆rG' for R_PPCSCT + 5.70801 ∆rG' for R_SUCFUMtpp + 5.70801 ∆rG' for R_TARTRt7pp + 5.70801 ∆rG' for R_CITt7pp + 5.70801 ∆rG' for R_SUCOAS + 5.70801 ∆rG' for R_SUCDi + 5.70801 ∆rG' for R_SUCASPtpp + 5.70801 ∆rG' for R_SUCMALtpp + 5.70801 ∆rG' for R_SUCTARTtpp  (cytosol)

4403. log reactant concentration of M_cit_c
   5.70801 ∆rG' for R_CS + 5.70801 ∆rG' for R_CITt7pp -> 5.70801 ∆rG' for R_CITL + 5.70801 ∆rG' for R_ACONTa + 5.70801 ∆rG' for R_CITt3pp  (cytosol)

4404. log reactant concentration of M_acon_C_c
   5.70801 ∆rG' for R_ACONIs + 5.70801 ∆rG' for R_ACONTa -> 5.70801 ∆rG' for R_ACONTb  (cytosol)

4405. log reactant concentration of M_icit_c
   5.70801 ∆rG' for R_ACONTb -> 5.70801 ∆rG' for R_ICDHyr + 5.70801 ∆rG' for R_ICL  (cytosol)

4406. log reactant concentration of M_akg_c
   5.70801 ∆rG' for R_ICDHyr + 5.70801 ∆rG' for R_LEUTAi + 5.70801 ∆rG' for R_OHPBAT + 5.70801 ∆rG' for R_PSERT + 5.70801 ∆rG' for R_TDPAGTA + 5.70801 ∆rG' for R_AHGDx + 5.70801 ∆rG' for R_AKGt2rpp + 5.70801 ∆rG' for R_GLUDy + 5.70801 ∆rG' for R_HSTPT + 5.70801 ∆rG' for R_UDPKAAT + 5.70801 ∆rG' for R_SHGO + 5.70801 ∆rG' for R_ARHGDx -> 5.70801 ∆rG' for R_PTRCTA + 5.70801 ∆rG' for R_ALATA_L + 5.70801 ∆rG' for R_ASPTA + 5.70801 ∆rG' for R_ILETA + 5.70801 ∆rG' for R_VALTA + 5.70801 ∆rG' for R_ABTA + 5.70801 ∆rG' for R_SDPTA + 5.70801 ∆rG' for R_AKGDH + 5.70801 ∆rG' for R_PHETA1 + 5.70801 ∆rG' for R_SOTA + 5.70801 ∆rG' for R_ACOTA + 5.70801 ∆rG' for R_TAUDO + 5.70801 ∆rG' for R_TYRTA + 5.70801 ∆rG' for R_GLUSy + 5.70801 ∆rG' for R_SEPHCHCS + 5.70801 ∆rG' for R_CYSTA  (cytosol)

4407. log reactant concentration of M_glu__L_c
   5.70801 ∆rG' for R_PTRCTA + 5.70801 ∆rG' for R_ALATA_L + 5.70801 ∆rG' for R_ASPTA + 5.70801 ∆rG' for R_ILETA + 5.70801 ∆rG' for R_VALTA + 5.70801 ∆rG' for R_ANS + 5.70801 ∆rG' for R_ABTA + 5.70801 ∆rG' for R_GLUR + 5.70801 ∆rG' for R_ADCS + 5.70801 ∆rG' for R_CTPS2 + 5.70801 ∆rG' for R_SGDS + 5.70801 ∆rG' for R_SDPTA + 5.70801 ∆rG' for R_P5CD + 5.70801 ∆rG' for R_GMPS2 + 5.70801 ∆rG' for R_GF6PTA + 5.70801 ∆rG' for R_GLUN + 5.70801 ∆rG' for R_GLUPRT + 5.70801 ∆rG' for R_PHETA1 + 5.70801 ∆rG' for R_SOTA + 5.70801 ∆rG' for R_ACOTA + 5.70801 ∆rG' for R_PRFGS + 5.70801 ∆rG' for R_CBPS + 5.70801 ∆rG' for R_GGGABAH + 5.70801 ∆rG' for R_LALGP + 5.70801 ∆rG' for R_GLUabcpp + 5.70801 ∆rG' for R_GLUABUTt7pp + 5.70801 ∆rG' for R_GLUt2rpp + 5.70801 ∆rG' for R_TYRTA + 11.416 ∆rG' for R_GLUSy + 5.70801 ∆rG' for R_IG3PS + 5.70801 ∆rG' for R_ASNS1 + 5.70801 ∆rG' for R_CYSTA -> 5.70801 ∆rG' for R_LEUTAi + 5.70801 ∆rG' for R_OHPBAT + 5.70801 ∆rG' for R_GLUCYS + 5.70801 ∆rG' for R_PSERT + 5.70801 ∆rG' for R_GLU5K + 5.70801 ∆rG' for R_TDPAGTA + 5.70801 ∆rG' for R_GLUDC + 5.70801 ∆rG' for R_DHFS + 5.70801 ∆rG' for R_GGPTRCS + 5.70801 ∆rG' for R_GLUDy + 5.70801 ∆rG' for R_HSTPT + 5.70801 ∆rG' for R_GLNS + 5.70801 ∆rG' for R_UDPKAAT + 5.70801 ∆rG' for R_ACGS  (cytosol)

4408. log reactant concentration of M_coa_c
   5.70801 ∆rG' for R_CS + 5.70801 ∆rG' for R_PTAr + 5.70801 ∆rG' for R_GLYAT + 5.70801 ∆rG' for R_DPCOAK + 5.70801 ∆rG' for R_AST + 5.70801 ∆rG' for R_HSST + 5.70801 ∆rG' for R_SPMDAT1 + 5.70801 ∆rG' for R_SPMDAT2 + 5.70801 ∆rG' for R_TDPADGAT + 5.70801 ∆rG' for R_MALS + 5.70801 ∆rG' for R_G1PACT + 5.70801 ∆rG' for R_SERAT + 5.70801 ∆rG' for R_PTA2 + 5.70801 ∆rG' for R_MCITS + 5.70801 ∆rG' for R_IPPS + 5.70801 ∆rG' for R_ACACT7r + 5.70801 ∆rG' for R_ACACT2r + 5.70801 ∆rG' for R_ACACT3r + 5.70801 ∆rG' for R_ACACT4r + 5.70801 ∆rG' for R_ACACT5r + 5.70801 ∆rG' for R_MALTATr + 5.70801 ∆rG' for R_ACACT6r + 5.70801 ∆rG' for R_ACANTHAT + 5.70801 ∆rG' for R_FACOAE181 + 5.70801 ∆rG' for R_FACOAE160 + 5.70801 ∆rG' for R_FACOAE140 + 5.70801 ∆rG' for R_O16AT + 5.70801 ∆rG' for R_THDPS + 5.70801 ∆rG' for R_ACACT1r + 5.70801 ∆rG' for R_ACGS + 5.70801 ∆rG' for R_GLCATr + 5.70801 ∆rG' for R_FACOAE180 + 5.70801 ∆rG' for R_FACOAE100 + 5.70801 ∆rG' for R_FACOAE80 + 5.70801 ∆rG' for R_FACOAE60 + 5.70801 ∆rG' for R_FACOAE141 + 5.70801 ∆rG' for R_FACOAE161 + 5.70801 ∆rG' for R_FACOAE120 + 5.70801 ∆rG' for R_PACOAT + 5.70801 ∆rG' for R_DHNCOAT + 5.70801 ∆rG' for R_METNA + 5.70801 ∆rG' for R_3HBZCT -> 5.70801 ∆rG' for R_ACALD + 5.70801 ∆rG' for R_ACS + 5.70801 ∆rG' for R_PFL + 5.70801 ∆rG' for R_ACCOAL + 5.70801 ∆rG' for R_AKGDH + 5.70801 ∆rG' for R_PACCOAL + 5.70801 ∆rG' for R_FACOAL160t2pp + 5.70801 ∆rG' for R_FACOAL180t2pp + 5.70801 ∆rG' for R_FACOAL80t2pp + 5.70801 ∆rG' for R_FACOAL60t2pp + 5.70801 ∆rG' for R_FACOAL100t2pp + 5.70801 ∆rG' for R_FACOAL120t2pp + 5.70801 ∆rG' for R_FACOAL140t2pp + 5.70801 ∆rG' for R_PDH + 5.70801 ∆rG' for R_SUCOAS + 5.70801 ∆rG' for R_SUCBZL + 5.70801 ∆rG' for R_FACOAL181t2pp + 5.70801 ∆rG' for R_FACOAL141t2pp + 5.70801 ∆rG' for R_FACOAL161t2pp + 5.70801 ∆rG' for R_OBTFL + 5.70801 ∆rG' for R_CRNDCAL2 + 5.70801 ∆rG' for R_CRNCAL2 + 5.70801 ∆rG' for R_ACACT8r + 5.70801 ∆rG' for R_3OXCOAT  (cytosol)

4409. log reactant concentration of M_accoa_c
   5.70801 ∆rG' for R_ACALD + 5.70801 ∆rG' for R_ACS + 5.70801 ∆rG' for R_PFL + 5.70801 ∆rG' for R_PDH + 5.70801 ∆rG' for R_ACACT8r + 5.70801 ∆rG' for R_3OXCOAT -> 5.70801 ∆rG' for R_CS + 5.70801 ∆rG' for R_PTAr + 5.70801 ∆rG' for R_ACCOAC + 5.70801 ∆rG' for R_ACACCT + 5.70801 ∆rG' for R_BUTCT + 5.70801 ∆rG' for R_GLYAT + 5.70801 ∆rG' for R_SPMDAT1 + 5.70801 ∆rG' for R_SPMDAT2 + 5.70801 ∆rG' for R_TDPADGAT + 5.70801 ∆rG' for R_MALS + 5.70801 ∆rG' for R_G1PACT + 5.70801 ∆rG' for R_SERAT + 5.70801 ∆rG' for R_IPPS + 5.70801 ∆rG' for R_ACACT7r + 5.70801 ∆rG' for R_ACACT2r + 5.70801 ∆rG' for R_ACACT3r + 5.70801 ∆rG' for R_ACACT4r + 5.70801 ∆rG' for R_ACACT5r + 5.70801 ∆rG' for R_MALTATr + 5.70801 ∆rG' for R_ACACT6r + 5.70801 ∆rG' for R_ACANTHAT + 5.70801 ∆rG' for R_O16AT + 11.416 ∆rG' for R_ACACT1r + 5.70801 ∆rG' for R_ACGS + 5.70801 ∆rG' for R_GLCATr + 5.70801 ∆rG' for R_HXCT + 5.70801 ∆rG' for R_ACOXT + 5.70801 ∆rG' for R_METNA  (cytosol)

4410. log reactant concentration of M_aacoa_c
   5.70801 ∆rG' for R_ACACCT + 5.70801 ∆rG' for R_ACACT1r -> 5.70801 ∆rG' for R_HACD1  (cytosol)

4411. log reactant concentration of M_nad_c
   5.70801 ∆rG' for R_NADH9 + 5.70801 ∆rG' for R_NADH10 + 5.70801 ∆rG' for R_NMNAT + 5.70801 ∆rG' for R_HACD6 + 5.70801 ∆rG' for R_HACD4 + 5.70801 ∆rG' for R_CINNDO + 5.70801 ∆rG' for R_HACD5 + 5.70801 ∆rG' for R_HACD7 + 5.70801 ∆rG' for R_LCARS + 5.70801 ∆rG' for R_ALCD19 + 5.70801 ∆rG' for R_2DGULRx + 5.70801 ∆rG' for R_IDOND + 5.70801 ∆rG' for R_FADRx + 5.70801 ∆rG' for R_GLYCLTDx + 5.70801 ∆rG' for R_DMPPS + 5.70801 ∆rG' for R_IPDPS + 5.70801 ∆rG' for R_DOGULNR + 5.70801 ∆rG' for R_3HPPPNH + 5.70801 ∆rG' for R_HPYRRx + 5.70801 ∆rG' for R_NADS1 + 17.124 ∆rG' for R_NTRIR2x + 5.70801 ∆rG' for R_NADH5 + 5.70801 ∆rG' for R_PPPNDO + 5.70801 ∆rG' for R_3HCINNMH + 5.70801 ∆rG' for R_THD2pp + 5.70801 ∆rG' for R_HACD1 + 5.70801 ∆rG' for R_HACD2 + 5.70801 ∆rG' for R_TRSARr + 5.70801 ∆rG' for R_NADPPPS + 5.70801 ∆rG' for R_HACD3 + 5.70801 ∆rG' for R_MTHFR2 + 5.70801 ∆rG' for R_DKGLCNR2x + 5.70801 ∆rG' for R_FLVRx + 5.70801 ∆rG' for R_FMNRx + 5.70801 ∆rG' for R_ALR4x + 5.70801 ∆rG' for R_LALDO2x + 5.70801 ∆rG' for R_NADHPO + 5.70801 ∆rG' for R_NADH16pp + 5.70801 ∆rG' for R_NADH18pp + 5.70801 ∆rG' for R_NADH17pp + 5.70801 ∆rG' for R_HACD8 + 5.70801 ∆rG' for R_2DGULRGx + 5.70801 ∆rG' for R_POAACR + 5.70801 ∆rG' for R_ALR2x + 5.70801 ∆rG' for R_GHBDHx + 5.70801 ∆rG' for R_APPLDHr + 5.70801 ∆rG' for R_DHPTDNRN + 5.70801 ∆rG' for R_PYROX -> 5.70801 ∆rG' for R_ACALD + 5.70801 ∆rG' for R_ME1 + 5.70801 ∆rG' for R_IMPD + 5.70801 ∆rG' for R_IPMD + 5.70801 ∆rG' for R_ALCD2x + 5.70801 ∆rG' for R_MDH + 5.70801 ∆rG' for R_SSALx + 5.70801 ∆rG' for R_NADDP + 5.70801 ∆rG' for R_THRD + 5.70801 ∆rG' for R_NADK + 5.70801 ∆rG' for R_DHBD + 5.70801 ∆rG' for R_GLYCL + 5.70801 ∆rG' for R_ALDD4 + 5.70801 ∆rG' for R_DHPPD + 5.70801 ∆rG' for R_DHCIND + 5.70801 ∆rG' for R_SBTPD + 5.70801 ∆rG' for R_GLTPD + 5.70801 ∆rG' for R_MANAO + 5.70801 ∆rG' for R_TAGURr + 5.70801 ∆rG' for R_NADN + 5.70801 ∆rG' for R_P5CD + 5.70801 ∆rG' for R_BETALDHx + 5.70801 ∆rG' for R_NADTRHD + 5.70801 ∆rG' for R_M1PD + 5.70801 ∆rG' for R_AKGDH + 5.70801 ∆rG' for R_GLYCDx + 11.416 ∆rG' for R_HISTD + 5.70801 ∆rG' for R_PPND + 5.70801 ∆rG' for R_SGSAD + 5.70801 ∆rG' for R_PDX5PS + 5.70801 ∆rG' for R_URDGLYCD + 5.70801 ∆rG' for R_GAPD + 11.416 ∆rG' for R_UDPGD + 11.416 ∆rG' for R_UACMAMO + 5.70801 ∆rG' for R_LCADi + 5.70801 ∆rG' for R_AHGDx + 5.70801 ∆rG' for R_CHOLD + 5.70801 ∆rG' for R_MALDDH + 5.70801 ∆rG' for R_FALDH2 + 5.70801 ∆rG' for R_XAND + 5.70801 ∆rG' for R_ABUTD + 5.70801 ∆rG' for R_E4PD + 5.70801 ∆rG' for R_PDH + 5.70801 ∆rG' for R_UDPGDC + 5.70801 ∆rG' for R_HXAND + 5.70801 ∆rG' for R_DURADx + 5.70801 ∆rG' for R_GCALDD + 5.70801 ∆rG' for R_LDH_D + 5.70801 ∆rG' for R_PGCD + 5.70801 ∆rG' for R_PDX5PO2 + 5.70801 ∆rG' for R_PERD + 5.70801 ∆rG' for R_AMPMS2 + 5.70801 ∆rG' for R_OMMBLHX3 + 5.70801 ∆rG' for R_OPHHX3 + 5.70801 ∆rG' for R_GALCTLO + 5.70801 ∆rG' for R_ALDD19xr + 5.70801 ∆rG' for R_5DKGR + 5.70801 ∆rG' for R_ARHGDx + 5.70801 ∆rG' for R_QUINDH + 5.70801 ∆rG' for R_3HPADHi + 5.70801 ∆rG' for R_HADPCOADH3  (cytosol)

4412. log reactant concentration of M_nadh_c
   5.70801 ∆rG' for R_ACALD + 5.70801 ∆rG' for R_ME1 + 5.70801 ∆rG' for R_IMPD + 5.70801 ∆rG' for R_IPMD + 5.70801 ∆rG' for R_ALCD2x + 5.70801 ∆rG' for R_MDH + 5.70801 ∆rG' for R_SSALx + 5.70801 ∆rG' for R_THRD + 5.70801 ∆rG' for R_DHBD + 5.70801 ∆rG' for R_GLYCL + 5.70801 ∆rG' for R_ALDD4 + 5.70801 ∆rG' for R_DHPPD + 5.70801 ∆rG' for R_DHCIND + 5.70801 ∆rG' for R_SBTPD + 5.70801 ∆rG' for R_GLTPD + 5.70801 ∆rG' for R_MANAO + 5.70801 ∆rG' for R_TAGURr + 5.70801 ∆rG' for R_P5CD + 5.70801 ∆rG' for R_BETALDHx + 5.70801 ∆rG' for R_NADTRHD + 5.70801 ∆rG' for R_M1PD + 5.70801 ∆rG' for R_AKGDH + 5.70801 ∆rG' for R_GLYCDx + 11.416 ∆rG' for R_HISTD + 5.70801 ∆rG' for R_PPND + 5.70801 ∆rG' for R_SGSAD + 5.70801 ∆rG' for R_PDX5PS + 5.70801 ∆rG' for R_URDGLYCD + 5.70801 ∆rG' for R_GAPD + 11.416 ∆rG' for R_UDPGD + 11.416 ∆rG' for R_UACMAMO + 5.70801 ∆rG' for R_LCADi + 5.70801 ∆rG' for R_AHGDx + 5.70801 ∆rG' for R_CHOLD + 5.70801 ∆rG' for R_MALDDH + 5.70801 ∆rG' for R_FALDH2 + 5.70801 ∆rG' for R_XAND + 5.70801 ∆rG' for R_ABUTD + 5.70801 ∆rG' for R_E4PD + 5.70801 ∆rG' for R_PDH + 5.70801 ∆rG' for R_UDPGDC + 5.70801 ∆rG' for R_HXAND + 5.70801 ∆rG' for R_DURADx + 5.70801 ∆rG' for R_GCALDD + 5.70801 ∆rG' for R_LDH_D + 5.70801 ∆rG' for R_PGCD + 5.70801 ∆rG' for R_PDX5PO2 + 5.70801 ∆rG' for R_PERD + 5.70801 ∆rG' for R_AMPMS2 + 5.70801 ∆rG' for R_OMMBLHX3 + 5.70801 ∆rG' for R_OPHHX3 + 5.70801 ∆rG' for R_GALCTLO + 5.70801 ∆rG' for R_ALDD19xr + 5.70801 ∆rG' for R_5DKGR + 5.70801 ∆rG' for R_ARHGDx + 5.70801 ∆rG' for R_QUINDH + 5.70801 ∆rG' for R_3HPADHi + 5.70801 ∆rG' for R_HADPCOADH3 -> 5.70801 ∆rG' for R_NADH9 + 5.70801 ∆rG' for R_NADH10 + 5.70801 ∆rG' for R_HACD6 + 5.70801 ∆rG' for R_HACD4 + 5.70801 ∆rG' for R_CINNDO + 5.70801 ∆rG' for R_HACD5 + 5.70801 ∆rG' for R_HACD7 + 5.70801 ∆rG' for R_LCARS + 5.70801 ∆rG' for R_ALCD19 + 5.70801 ∆rG' for R_2DGULRx + 5.70801 ∆rG' for R_IDOND + 5.70801 ∆rG' for R_FADRx + 5.70801 ∆rG' for R_GLYCLTDx + 5.70801 ∆rG' for R_DMPPS + 5.70801 ∆rG' for R_IPDPS + 5.70801 ∆rG' for R_DOGULNR + 5.70801 ∆rG' for R_3HPPPNH + 5.70801 ∆rG' for R_HPYRRx + 17.124 ∆rG' for R_NTRIR2x + 5.70801 ∆rG' for R_NADH5 + 5.70801 ∆rG' for R_PPPNDO + 5.70801 ∆rG' for R_3HCINNMH + 5.70801 ∆rG' for R_THD2pp + 5.70801 ∆rG' for R_HACD1 + 5.70801 ∆rG' for R_HACD2 + 5.70801 ∆rG' for R_TRSARr + 5.70801 ∆rG' for R_HACD3 + 5.70801 ∆rG' for R_MTHFR2 + 5.70801 ∆rG' for R_DKGLCNR2x + 5.70801 ∆rG' for R_FLVRx + 5.70801 ∆rG' for R_FMNRx + 5.70801 ∆rG' for R_ALR4x + 5.70801 ∆rG' for R_LALDO2x + 5.70801 ∆rG' for R_NADHPO + 5.70801 ∆rG' for R_NADH16pp + 5.70801 ∆rG' for R_NADH18pp + 5.70801 ∆rG' for R_NADH17pp + 5.70801 ∆rG' for R_HACD8 + 5.70801 ∆rG' for R_2DGULRGx + 5.70801 ∆rG' for R_POAACR + 5.70801 ∆rG' for R_ALR2x + 5.70801 ∆rG' for R_GHBDHx + 5.70801 ∆rG' for R_APPLDHr + 5.70801 ∆rG' for R_DHPTDNRN + 5.70801 ∆rG' for R_PYROX  (cytosol)

4413. log reactant concentration of M_glcn_c
   5.70801 ∆rG' for R_GLCNt2rpp + 5.70801 ∆rG' for R_2DGULRGx + 5.70801 ∆rG' for R_2DGULRGy + 5.70801 ∆rG' for R_GNP + 5.70801 ∆rG' for R_5DGLCNR -> 5.70801 ∆rG' for R_GNK + 5.70801 ∆rG' for R_5DKGR  (cytosol)